A KEGG organism pathway
Organism: Polypterus senegalus (gray bichir) (Eukaryotes > Animals > Fishes > other Actinopterygii)
Derived from the reference map by orthology, which does not show that the pathway is active here.

Reaction sequence 1:
(1) ADP => dADP. dADP + Thioredoxin disulfide + H2O <=> Thioredoxin + ADP (R02017, EC 1.17.4.1). Catalysed by ribonucleoside-diphosphate reductase subunit M1: rrm1 (120523951); ribonucleoside-diphosphate reductase subunit M2: 120517860, 120526045, 120536949.
(2) dADP <=> dATP. ATP + dADP <=> ADP + dATP (R01137, EC 2.7.4.6). Catalysed by nucleoside-diphosphate kinase: 120517171, nme7 (120523662), nme6 (120525987), nme4 (120542276), nme3 (120543227); adenylate/nucleoside-diphosphate kinase: ak9 (120525536).
(3) New starting compound: GDP => dGDP. dGDP + Thioredoxin disulfide + H2O <=> GDP + Thioredoxin (R02019, EC 1.17.4.1). Catalysed by ribonucleoside-diphosphate reductase subunit M1: rrm1; ribonucleoside-diphosphate reductase subunit M2: 120517860, 120526045, 120536949.
(4) dGDP <=> dGTP. ATP + dGDP <=> ADP + dGTP (R01857, EC 2.7.4.6). Catalysed by nucleoside-diphosphate kinase: 120517171, nme7, nme6, nme4, nme3; adenylate/nucleoside-diphosphate kinase: ak9.
(5) New starting compound: CDP => dCDP. dCDP + Thioredoxin disulfide + H2O <=> Thioredoxin + CDP (R02024, EC 1.17.4.1). Catalysed by ribonucleoside-diphosphate reductase subunit M1: rrm1; ribonucleoside-diphosphate reductase subunit M2: 120517860, 120526045, 120536949.
(6) dCDP <=> dCTP. ATP + dCDP <=> ADP + dCTP (R02326, EC 2.7.4.6). Catalysed by nucleoside-diphosphate kinase: 120517171, nme7, nme6, nme4, nme3; adenylate/nucleoside-diphosphate kinase: ak9.
(7) New starting compound: UDP <=> dUDP. dUDP + Thioredoxin disulfide + H2O <=> Thioredoxin + UDP (R02018, EC 1.17.4.1). Catalysed by ribonucleoside-diphosphate reductase subunit M1: rrm1; ribonucleoside-diphosphate reductase subunit M2: 120517860, 120526045, 120536949.
(8) dUDP <=> dUTP. ATP + dUDP <=> ADP + dUTP (R02331, EC 2.7.4.6). Catalysed by nucleoside-diphosphate kinase: 120517171, nme7, nme6, nme4, nme3; adenylate/nucleoside-diphosphate kinase: ak9.

Reaction sequence 2:
(1) AMP => IMP. AMP + H2O <=> IMP + Ammonia (R00181, EC 3.5.4.6). Catalysed by AMP deaminase: ampd2b (120525897), ampd1 (120526282), 120535743.
(2) IMP => Inosine. IMP + H2O <=> Inosine + Orthophosphate (R01126, EC 3.1.3.5). Catalysed by 5'-nucleotidase: 120514395, 120516502, 120517167, 120517477, 120525671, 120538969, 120543025; 5'-nucleotidase: nt5e (120525619).
(3) From the substrate of step 1: AMP => Adenosine. AMP + H2O <=> Adenosine + Orthophosphate (R00183, EC 3.1.3.5). Catalysed by 5'-nucleotidase: 120514395, 120516502, 120517167, 120517477, 120525671, 120538969, 120543025; 5'-nucleotidase: nt5e.
(4) Adenosine => Inosine. Adenosine + H2O <=> Inosine + Ammonia (R01560, EC 3.5.4.4). Catalysed by adenosine deaminase: ada (120514237); purine-nucleoside/S-methyl-5'-thioadenosine phosphorylase / adenosine deaminase: lacc1 (120523714).
(5) Inosine <=> Hypoxanthine. Inosine + Orthophosphate <=> Hypoxanthine + alpha-D-Ribose 1-phosphate (R01863, EC 2.4.2.1). Catalysed by purine-nucleoside phosphorylase: pnp4a (120514616), pnp4b (120516006), 120523520, pnp6 (120535312); purine-nucleoside/S-methyl-5'-thioadenosine phosphorylase / adenosine deaminase: lacc1.
(6) Hypoxanthine => Xanthine. Hypoxanthine + NAD+ + H2O <=> Xanthine + NADH + H+ (R01768, EC 1.17.1.4). Catalysed by xanthine dehydrogenase/oxidase: xdh (120525729). Alternatively: Hypoxanthine + Oxygen + H2O <=> Xanthine + Hydrogen peroxide (R01769, EC 1.17.3.2). Catalysed by xanthine dehydrogenase/oxidase: xdh.
(7) Xanthine => Urate. Xanthine + NAD+ + H2O <=> Urate + NADH + H+ (R02103, EC 1.17.1.4). Catalysed by xanthine dehydrogenase/oxidase: xdh. Alternatively: Xanthine + H2O + Oxygen <=> Urate + Hydrogen peroxide (R02107, EC 1.17.3.2). Catalysed by xanthine dehydrogenase/oxidase: xdh.

Reaction sequence 3:
(1) UDP <=> dUDP. Reaction R02018 (rrm1, 120517860, 120526045, 120536949), as in step 7 of reaction sequence 1.
(2) dUDP <=> dUTP. Reaction R02331 (120517171, nme7, nme6, nme4, nme3, ak9), as in step 8 of reaction sequence 1.
(3) dUTP => dUMP. dUTP + H2O <=> dUMP + Diphosphate (R02100, EC 3.6.1.23). Catalysed by dUTP diphosphatase: dut (120539953).
(4) dUMP => dTMP. dUMP + 5,10-Methylenetetrahydrofolate <=> Dihydrofolate + dTMP (R02101, EC 2.1.1.45). Catalysed by thymidylate synthase: tyms (120530386).
(5) dTMP => dTDP. ATP + dTMP <=> ADP + dTDP (R02094, EC 2.7.4.9). Catalysed by dTMP kinase: dtymk (120537584).
(6) dTDP <=> dTTP. ATP + dTDP <=> ADP + dTTP (R02093, EC 2.7.4.6). Catalysed by nucleoside-diphosphate kinase: 120517171, nme7, nme6, nme4, nme3; adenylate/nucleoside-diphosphate kinase: ak9.

Reaction sequence 4:
(1) IMP => N6-(1,2-Dicarboxyethyl)-AMP. GTP + IMP + L-Aspartate <=> GDP + Orthophosphate + N6-(1,2-Dicarboxyethyl)-AMP (R01135, EC 6.3.4.4). Catalysed by adenylosuccinate synthase: adss2 (120516355), 120533778.
(2) N6-(1,2-Dicarboxyethyl)-AMP => AMP. N6-(1,2-Dicarboxyethyl)-AMP <=> Fumarate + AMP (R01083, EC 4.3.2.2). Catalysed by adenylosuccinate lyase: adsl (120536786).
(3) AMP <=> ADP. ATP + AMP <=> 2 ADP (R00127, EC 2.7.4.3). Catalysed by adenylate kinase: ak5 (120514195), ak4 (120514569), ak2 (120517314), 120518869, 120523787, 120535088, ak8 (120536015), 120540025; adenylate/nucleoside-diphosphate kinase: ak9. Alternatively: Nucleoside triphosphate + AMP <=> NDP + ADP (R00333, EC 2.7.4.10). Catalysed by nucleoside-triphosphate--adenylate kinase: ak3 (120527415).
(4) ADP <=> ATP. ATP + NDP <=> ADP + Nucleoside triphosphate (R00331, EC 2.7.4.6). Catalysed by nucleoside-diphosphate kinase: 120517171, nme7, nme6, nme4, nme3; adenylate/nucleoside-diphosphate kinase: ak9.

Reaction sequence 5:
(1) UMP <=> UDP. ATP + UMP <=> ADP + UDP (R00158, EC 2.7.4.14). Catalysed by UMP-CMP kinase: cmpk1 (120514439); UMP-CMP kinase 2, mitochondrial: cmpk2 (120526024).
(2) UDP <=> UTP. ATP + UDP <=> ADP + UTP (R00156, EC 2.7.4.6). Catalysed by nucleoside-diphosphate kinase: 120517171, nme7, nme6, nme4, nme3; adenylate/nucleoside-diphosphate kinase: ak9.
(3) UTP => CTP. ATP + UTP + Ammonia <=> ADP + Orthophosphate + CTP (R00571, EC 6.3.4.2). Catalysed by CTP synthase: 120518102. Alternatively: ATP + UTP + L-Glutamine + H2O <=> ADP + Orthophosphate + CTP + L-Glutamate (R00573, EC 6.3.4.2). Catalysed by CTP synthase: 120518102.
(4) CTP <=> CDP. ATP + CDP <=> ADP + CTP (R00570, EC 2.7.4.6). Catalysed by nucleoside-diphosphate kinase: 120517171, nme7, nme6, nme4, nme3; adenylate/nucleoside-diphosphate kinase: ak9.

Reaction sequence 6:
(1) GMP => Guanosine. GMP + H2O <=> Guanosine + Orthophosphate (R01227, EC 3.1.3.5). Catalysed by 5'-nucleotidase: 120514395, 120516502, 120517167, 120517477, 120525671, 120538969, 120543025; 5'-nucleotidase: nt5e.
(2) Guanosine <=> Guanine. Guanosine + Orthophosphate <=> Guanine + alpha-D-Ribose 1-phosphate (R02147, EC 2.4.2.1). Catalysed by purine-nucleoside phosphorylase: pnp4a, pnp4b, 120523520, pnp6; purine-nucleoside/S-methyl-5'-thioadenosine phosphorylase / adenosine deaminase: lacc1.
(3) Guanine => Xanthine. Guanine + H2O <=> Xanthine + Ammonia (R01676, EC 3.5.4.3). Catalysed by guanine deaminase: gda (120527378).
(4) Xanthine => Urate. Reaction R02103 (xdh), as in step 7 of reaction sequence 2. Alternatively: Reaction R02107 (xdh), as in step 7 of reaction sequence 2.

Reaction sequence 7 (genes listed for only part of it):
(1) IMP => Xanthosine 5'-phosphate. IMP + NAD+ + H2O <=> Xanthosine 5'-phosphate + NADH + H+ (R01130, EC 1.1.1.205). Catalysed by IMP dehydrogenase: impdh1a (120534129).
(2) Xanthosine 5'-phosphate => GMP. ATP + Xanthosine 5'-phosphate + Ammonia <=> AMP + Diphosphate + GMP (R01230, EC 6.3.5.2). Catalysed by GMP synthase (glutamine-hydrolysing): gmps (120531716). Alternatively: ATP + Xanthosine 5'-phosphate + L-Glutamine + H2O <=> AMP + Diphosphate + GMP + L-Glutamate (R01231, EC 6.3.5.2). Catalysed by GMP synthase (glutamine-hydrolysing): gmps.
(3) GMP <=> GDP. Reaction R00332. No gene is listed for this step.
(4) GDP <=> GTP. ATP + GDP <=> ADP + GTP (R00330, EC 2.7.4.6). Catalysed by nucleoside-diphosphate kinase: 120517171, nme7, nme6, nme4, nme3; adenylate/nucleoside-diphosphate kinase: ak9.

Further reactions:
  ADP => AMP. ADP + H2O <=> AMP + Orthophosphate (R00122, EC 3.6.1.5). Catalysed by apyrase: entpd3 (120516044), 120519578, 120542106, entpd1 (120543195).
  Adenine <=> AMP. AMP + Diphosphate <=> Adenine + 5-Phospho-alpha-D-ribose 1-diphosphate (R00190, EC 2.4.2.7). Catalysed by adenine phosphoribosyltransferase: aprt (120535426).
  Hypoxanthine => IMP. IMP + Diphosphate <=> Hypoxanthine + 5-Phospho-alpha-D-ribose 1-diphosphate (R01132, EC 2.4.2.8). Catalysed by hypoxanthine phosphoribosyltransferase: hprt1l (120535470), hprt1 (120537331).
  GDP => GMP. GDP + H2O <=> GMP + Orthophosphate (R00328, EC 3.6.1.5, 3.6.1.6). Catalysed by apyrase: entpd3, 120519578, 120542106, entpd1; ectonucleoside triphosphate diphosphohydrolase 5/6: entpd6 (120516277), entpd5a (120518790); soluble calcium-activated nucleotidase 1: cant1b (120518201); ectonucleoside triphosphate diphosphohydrolase 4: entpd4 (120538917).
  GMP => IMP. IMP + Ammonia + NADP+ <=> GMP + NADPH + H+ (R01134, EC 1.7.1.7). Catalysed by GMP reductase: gmpr (120516475), 120525540.
  Deoxyguanosine => dGMP. ATP + Deoxyguanosine <=> ADP + dGMP (R01967, EC 2.7.1.113). Catalysed by deoxycitidine/deoxyadenosine/deoxyguanosine kinase: 120532514, 120543118; deoxyguanosine kinase: 120538872.
  dGMP => Deoxyguanosine. dGMP + H2O <=> Deoxyguanosine + Orthophosphate (R01968, EC 3.1.3.5, 3.1.3.89). Catalysed by 5'-nucleotidase: 120514395, 120516502, 120517167, 120517477, 120525671, 120538969, 120543025; 5'-deoxynucleotidase: hddc2 (120525799); 5'-nucleotidase: nt5e.
  Deoxyguanosine <=> Guanine. Deoxyguanosine + Orthophosphate <=> Guanine + 2-Deoxy-D-ribose 1-phosphate (R01969, EC 2.4.2.1). Catalysed by purine-nucleoside phosphorylase: pnp4a, pnp4b, 120523520, pnp6.
  Guanine => GMP. GMP + Diphosphate <=> Guanine + 5-Phospho-alpha-D-ribose 1-diphosphate (R01229, EC 2.4.2.8). Catalysed by hypoxanthine phosphoribosyltransferase: hprt1l, hprt1.
  CDP => CMP. CDP + H2O <=> CMP + Orthophosphate (R00514, EC 3.6.1.5). Catalysed by apyrase: entpd3, 120519578, 120542106, entpd1.
  UMP => Uridine. UMP + H2O <=> Uridine + Orthophosphate (R00963, EC 3.1.3.5). Catalysed by 5'-nucleotidase: 120514395, 120516502, 120517167, 120517477, 120525671, 120538969, 120543025; 5'-nucleotidase: nt5e.
  Uridine => UMP. ATP + Uridine <=> ADP + UMP (R00964, EC 2.7.1.48). Catalysed by uridine kinase: uck2a (120514381), 120514699, si:ch211-243j20.2 (120526101), uck1 (120536047).
  Uridine => UMP. GTP + Uridine <=> GDP + UMP (R00968, EC 2.7.1.48). Catalysed by uridine kinase: uck2a, 120514699, si:ch211-243j20.2, uck1.
  Uridine <=> Uracil. Uridine + Orthophosphate <=> Uracil + alpha-D-Ribose 1-phosphate (R01876, EC 2.4.2.3). Catalysed by uridine phosphorylase: upp1 (120516162), 120531756.
  CMP => Cytidine. CMP + H2O <=> Cytidine + Orthophosphate (R00511, EC 3.1.3.5). Catalysed by 5'-nucleotidase: 120514395, 120516502, 120517167, 120517477, 120525671, 120538969, 120543025; 5'-nucleotidase: nt5e.
  Cytidine => CMP. ATP + Cytidine <=> ADP + CMP (R00513, EC 2.7.1.48). Catalysed by uridine kinase: uck2a, 120514699, si:ch211-243j20.2, uck1.
  CMP <=> CDP. ATP + CMP <=> ADP + CDP (R00512, EC 2.7.4.14). Catalysed by UMP-CMP kinase: cmpk1; UMP-CMP kinase 2, mitochondrial: cmpk2.
  Cytidine => CMP. GTP + Cytidine <=> GDP + CMP (R00517, EC 2.7.1.48). Catalysed by uridine kinase: uck2a, 120514699, si:ch211-243j20.2, uck1.
  Cytidine => Uridine. Cytidine + H2O <=> Uridine + Ammonia (R01878, EC 3.5.4.5). Catalysed by cytidine deaminase: 120522029.
  dCTP => dCMP. dCTP + H2O <=> dCMP + Diphosphate (R01668, EC 3.6.1.12). Catalysed by dCTP diphosphatase: dctpp1 (120536619).
  dCMP => dUMP. dCMP + H2O <=> dUMP + Ammonia (R01663, EC 3.5.4.12). Catalysed by dCMP deaminase: dctd (120527537).
  dUMP => dUDP. ATP + dUMP <=> ADP + dUDP (R02098, EC 2.7.4.9). Catalysed by dTMP kinase: dtymk.
  dUMP => Deoxyuridine. dUMP + H2O <=> Deoxyuridine + Orthophosphate (R02102, EC 3.1.3.5, 3.1.3.89). Catalysed by 5'-nucleotidase: 120514395, 120516502, 120517167, 120517477, 120525671, 120538969, 120543025; 5'-deoxynucleotidase: hddc2; 5'-nucleotidase: nt5e.
  Deoxyuridine => dUMP. ATP + Deoxyuridine <=> ADP + dUMP (R02099, EC 2.7.1.21). Catalysed by thymidine kinase: tk1 (120517925), tk2 (120535332).
  dCMP => Deoxycytidine. dCMP + H2O <=> Deoxycytidine + Orthophosphate (R01664, EC 3.1.3.5, 3.1.3.89). Catalysed by 5'-nucleotidase: 120514395, 120516502, 120517167, 120517477, 120525671, 120538969, 120543025; 5'-deoxynucleotidase: hddc2; 5'-nucleotidase: nt5e.
  Deoxycytidine => dCMP. ATP + Deoxycytidine <=> ADP + dCMP (R01666, EC 2.7.1.74). Catalysed by deoxycitidine/deoxyadenosine/deoxyguanosine kinase: 120532514, 120543118.
  dCMP <=> dCDP. ATP + dCMP <=> ADP + dCDP (R01665, EC 2.7.4.14). Catalysed by UMP-CMP kinase: cmpk1; UMP-CMP kinase 2, mitochondrial: cmpk2.
  Deoxycytidine => Deoxyuridine. Deoxycytidine + H2O <=> Deoxyuridine + Ammonia (R02485, EC 3.5.4.5). Catalysed by cytidine deaminase: 120522029.
  dTMP => Thymidine. dTMP + H2O <=> Thymidine + Orthophosphate (R01569, EC 3.1.3.5, 3.1.3.89). Catalysed by 5'-nucleotidase: 120514395, 120516502, 120517167, 120517477, 120525671, 120538969, 120543025; 5'-deoxynucleotidase: hddc2; 5'-nucleotidase: nt5e.
  Thymidine => dTMP. ATP + Thymidine <=> ADP + dTMP (R01567, EC 2.7.1.21). Catalysed by thymidine kinase: tk1, tk2.
  Thymidine <=> Thymine. Thymidine + Orthophosphate <=> Thymine + 2-Deoxy-D-ribose 1-phosphate (R01570, EC 2.4.2.4). Catalysed by thymidine phosphorylase: 120534171.
  dTDP => dTMP. dTDP + H2O <=> dTMP + Orthophosphate (R02092, EC 3.6.1.5). Catalysed by apyrase: entpd3, 120519578, 120542106, entpd1.
  dTTP => dTDP. dTTP + H2O <=> dTDP + Orthophosphate (R02095, EC 3.6.1.5). Catalysed by apyrase: entpd3, 120519578, 120542106, entpd1.
  dTTP => dTMP. dTTP + H2O <=> dTMP + Diphosphate (R11323, EC 3.6.1.9, 3.6.1.-). Catalysed by ectonucleotide pyrophosphatase/phosphodiesterase family member 1/3: 120515508, 120516230; putative bifunctional nucleoside triphosphate pyrophosphatase / methyltransferase: asmtl (120523444).
  Adenosine <=> AMP. ATP + Adenosine <=> ADP + AMP (R00185, EC 2.7.1.20). Catalysed by adenosine kinase: 120541666.
  Adenosine <=> Adenine. Adenosine + Orthophosphate <=> Adenine + alpha-D-Ribose 1-phosphate (R01561, EC 2.4.2.1). Catalysed by purine-nucleoside phosphorylase: pnp4a, pnp4b, 120523520, pnp6; purine-nucleoside/S-methyl-5'-thioadenosine phosphorylase / adenosine deaminase: lacc1.
  Xanthine => Xanthosine 5'-phosphate. Xanthosine 5'-phosphate + Diphosphate <=> Xanthine + 5-Phospho-alpha-D-ribose 1-diphosphate (R02142, EC 2.4.2.8). Catalysed by hypoxanthine phosphoribosyltransferase: hprt1l, hprt1.
  Xanthosine 5'-phosphate => Xanthosine. Xanthosine 5'-phosphate + H2O <=> Xanthosine + Orthophosphate (R02719, EC 3.1.3.5). Catalysed by 5'-nucleotidase: 120514395, 120516502, 120517167, 120517477, 120525671, 120538969, 120543025; 5'-nucleotidase: nt5e.
  Xanthosine <=> Xanthine. Xanthosine + Orthophosphate <=> Xanthine + alpha-D-Ribose 1-phosphate (R02297, EC 2.4.2.1). Catalysed by purine-nucleoside phosphorylase: pnp4a, pnp4b, 120523520, pnp6.
  ATP => ADP. ATP + H2O <=> ADP + Orthophosphate (R00086, EC 3.6.1.15, 3.6.1.5, 3.6.1.-). Catalysed by adenosinetriphosphatase: 120542164; apyrase: entpd3, 120519578, 120542106, entpd1; nucleoside-triphosphatase: ntpcr (120516744).
  ATP => AMP. ATP + H2O <=> AMP + Diphosphate (R00087, EC 3.6.1.9). Catalysed by ectonucleotide pyrophosphatase/phosphodiesterase family member 1/3: 120515508, 120516230.
  GTP => GDP. GTP + H2O <=> GDP + Orthophosphate (R00335, EC 3.6.1.5). Catalysed by apyrase: entpd3, 120519578, 120542106, entpd1.
  GTP => GMP. GTP + H2O <=> GMP + Diphosphate (R00426, EC 3.6.1.9). Catalysed by ectonucleotide pyrophosphatase/phosphodiesterase family member 1/3: 120515508, 120516230.
  UTP => UDP. UTP + H2O <=> UDP + Orthophosphate (R00159, EC 3.6.1.5). Catalysed by apyrase: entpd3, 120519578, 120542106, entpd1.
  UTP => UMP. UTP + H2O <=> UMP + Diphosphate (R00662, EC 3.6.1.9, 3.6.1.-). Catalysed by ectonucleotide pyrophosphatase/phosphodiesterase family member 1/3: 120515508, 120516230; putative bifunctional nucleoside triphosphate pyrophosphatase / methyltransferase: asmtl.
  CTP => CMP. CTP + H2O <=> CMP + Diphosphate (R00515, EC 3.6.1.9, 3.6.1.-). Catalysed by ectonucleotide pyrophosphatase/phosphodiesterase family member 1/3: 120515508, 120516230; putative bifunctional nucleoside triphosphate pyrophosphatase / methyltransferase: asmtl.
  CTP => CDP. CTP + H2O <=> CDP + Orthophosphate (R00569, EC 3.6.1.5). Catalysed by apyrase: entpd3, 120519578, 120542106, entpd1.
  XTP => Xanthosine 5'-phosphate. XTP + H2O <=> Xanthosine 5'-phosphate + Diphosphate (R02720, EC 3.6.1.66). Catalysed by XTP/dITP diphosphohydrolase: itpa (120515138).
  dIDP <=> dITP. ATP + dIDP <=> ADP + dITP (R03530, EC 2.7.4.6). Catalysed by nucleoside-diphosphate kinase: 120517171, nme7, nme6, nme4, nme3; adenylate/nucleoside-diphosphate kinase: ak9.
  dITP => 2'-Deoxyinosine 5'-phosphate. dITP + H2O <=> 2'-Deoxyinosine 5'-phosphate + Diphosphate (R03531, EC 3.6.1.66). Catalysed by XTP/dITP diphosphohydrolase: itpa.
  2'-Deoxyinosine 5'-phosphate => Deoxyinosine. 2'-Deoxyinosine 5'-phosphate + H2O <=> Deoxyinosine + Orthophosphate (R12958, EC 3.1.3.5, 3.1.3.89). Catalysed by 5'-nucleotidase: 120514395, 120516502, 120517167, 120517477, 120525671, 120538969, 120543025; 5'-deoxynucleotidase: hddc2; 5'-nucleotidase: nt5e.
  Deoxyinosine <=> Hypoxanthine. Deoxyinosine + Orthophosphate <=> Hypoxanthine + 2-Deoxy-D-ribose 1-phosphate (R02748, EC 2.4.2.1). Catalysed by purine-nucleoside phosphorylase: pnp4a, pnp4b, 120523520, pnp6.
  dIDP => 2'-Deoxyinosine 5'-phosphate. dIDP + H2O <=> 2'-Deoxyinosine 5'-phosphate + Orthophosphate (R10235, EC 3.6.1.64). Catalysed by U8 snoRNA-decapping enzyme: zgc:103759 (120542304), 120542590.
  ITP => IDP. ITP + H2O <=> IDP + Orthophosphate (R00719, EC 3.6.1.5). Catalysed by apyrase: entpd3, 120519578, 120542106, entpd1.
  IDP <=> ITP. ATP + IDP <=> ADP + ITP (R00722, EC 2.7.4.6). Catalysed by nucleoside-diphosphate kinase: 120517171, nme7, nme6, nme4, nme3; adenylate/nucleoside-diphosphate kinase: ak9.
  IDP => IMP. IDP + H2O <=> IMP + Orthophosphate (R00961, EC 3.6.1.5, 3.6.1.6, 3.6.1.64). Catalysed by apyrase: entpd3, 120519578, 120542106, entpd1; ectonucleoside triphosphate diphosphohydrolase 5/6: entpd6, entpd5a; soluble calcium-activated nucleotidase 1: cant1b; ectonucleoside triphosphate diphosphohydrolase 4: entpd4; U8 snoRNA-decapping enzyme: zgc:103759, 120542590.
  dAMP <=> dADP. ATP + dAMP <=> ADP + dADP (R01547, EC 2.7.4.3). Catalysed by adenylate kinase: ak5, ak4, ak2, 120518869, 120523787, 120535088, ak8, 120540025; adenylate/nucleoside-diphosphate kinase: ak9.
  dAMP => Deoxyadenosine. dAMP + H2O <=> Deoxyadenosine + Orthophosphate (R02088, EC 3.1.3.5, 3.1.3.89). Catalysed by 5'-nucleotidase: 120514395, 120516502, 120517167, 120517477, 120525671, 120538969, 120543025; 5'-deoxynucleotidase: hddc2; 5'-nucleotidase: nt5e.
  Deoxyadenosine => dAMP. ATP + Deoxyadenosine <=> ADP + dAMP (R02089, EC 2.7.1.76). Catalysed by deoxycitidine/deoxyadenosine/deoxyguanosine kinase: 120532514, 120543118.
  Deoxyadenosine => Deoxyinosine. Deoxyadenosine + H2O <=> Deoxyinosine + Ammonia (R02556, EC 3.5.4.4). Catalysed by adenosine deaminase: ada.
  Deoxyadenosine <=> Adenine. Deoxyadenosine + Orthophosphate <=> Adenine + 2-Deoxy-D-ribose 1-phosphate (R02557, EC 2.4.2.1). Catalysed by purine-nucleoside phosphorylase: pnp4a, pnp4b, 120523520, pnp6.

Name of this pathway: Nucleotide metabolism - Polypterus senegalus (gray bichir)
KEGG pathway psex01232
Class: Pathway map

Modules complete in this genome:
  Adenine ribonucleotide biosynthesis, IMP => ADP,ATP (M00049)
  Pyrimidine ribonucleotide biosynthesis, UMP => UDP/UTP,CDP/CTP (M00052)
  Deoxyribonucleotide biosynthesis, ADP/GDP/CDP/UDP => dATP/dGTP/dCTP/dUTP (M00053)
  Pyrimidine deoxyribonucleotide biosynthesis, UDP => dTTP (M00938)
  Guanine ribonucleotide degradation, GMP => Urate (M00959)
  Adenine ribonucleotide degradation, AMP => Urate (M00958)
